One subsystem of AGORA2 Enterococcus faecalis 2630V05, a genome-scale metabolic model of Enterococcus faecalis 2630V05, version 2.01: 9 reactions and 10 genes.

reaction | equation | compartment | EC | gene rule | PMID
tRNA uracil 4-sulfurtransferase | Adenylyl-[ThiS protein] + S-sulfanylcysteine-[IscS protein] + NADPH <-> AMP + HS-[IscS protein] + NADP+ + Thiocarboxy-[ThiS protein] | cytosol | - | 1151196.3.2718_15.peg | -
thiazole phosphate synthesis | ATP + L-cysteine + 1-deoxy-D-xylulose 5-phosphate + L-tyrosine -> 4-Hydroxy-benzyl alcohol + 4-Methyl-5-(2-phosphoethyl)-thiazole + L-alanine + AMP + CO2 + H2O + H+ + Diphosphate | cytosol | - | unknown genes and (Q9M_RS09935 or Q9M_RS08510) and unknown genes | -
thiamine-phosphate diphosphorylase | 2-Methyl-4-amino-5-hydroxymethylpyrimidine diphosphate + 4-Methyl-5-(2-phosphoethyl)-thiazole + H+ -> Diphosphate + Thiamin monophosphate | cytosol | 2.5.1.3 | Q9M_RS10905 | -
Thiamine-phosphate diphosphorylase | 2-Methyl-4-amino-5-hydroxymethylpyrimidine diphosphate + 4-Methyl-5-[2-(phosphonooxy)ethyl]-1,3-thiazole-2-carboxylate + 2 H+ <-> CO2 + Diphosphate + Thiamin monophosphate | cytosol | - | 1151196.3.1466_5.peg | -
Thiamin Pyrophosphokinase (Ec 2.7.6.2) | ATP + Thiamin -> AMP + H+ + Thiamine diphosphate | cytosol | 2.7.6.2 | Q9M_RS16545 | -
thiaminase | H2O + Thiamin -> 4-Amino-5-hydroxymethyl-2-methylpyrimidine + 4-Methyl-5-(2-hydroxyethyl)-thiazole + H+ | cytosol | 3.5.99.2 | Q9M_RS10860 | -
hydroxymethylpyrimidine kinase (ATP) | 4-Amino-5-hydroxymethyl-2-methylpyrimidine + ATP -> 4-Amino-2-methyl-5-phosphomethylpyrimidine + ADP + H+ | cytosol | 2.7.1.49 | Q9M_RS10900 | -
phosphomethylpyrimidine kinase | 4-Amino-2-methyl-5-phosphomethylpyrimidine + ATP -> 2-Methyl-4-amino-5-hydroxymethylpyrimidine diphosphate + ADP | cytosol | 2.7.4.7 | 1151196.3.1465_18.peg | -
hydroxyethylthiazole kinase | 4-Methyl-5-(2-hydroxyethyl)-thiazole + ATP -> 4-Methyl-5-(2-phosphoethyl)-thiazole + ADP + H+ | cytosol | 2.7.1.50 | Q9M_RS10910 | -

Subsystem: Thiamine metabolism